A KEGG organism pathway
Organism: Streptococcus agalactiae ILRI112 (Prokaryotes > Bacteria > Bacilli > Streptococcus)
Genes are placed on KEGG's reference pathway by orthology. The organism may not use every step.

[Reaction sequence 1 (genes listed for only part of it)]
Step 1: D-Glucose 1-phosphate => UDP-glucose. UTP + D-Glucose 1-phosphate <=> Diphosphate + UDP-glucose (R00289, EC 2.7.7.9). Catalysed by UTP--glucose-1-phosphate uridylyltransferase: SAIL_4890.
Step 2: UDP-glucose => Amylose. Reaction R00292. No gene is listed for this step.
Step 3: From the substrate of step 1: D-Glucose 1-phosphate => ADP-glucose. ATP + D-Glucose 1-phosphate <=> Diphosphate + ADP-glucose (R00948, EC 2.7.7.27). Catalysed by glucose-1-phosphate adenylyltransferase: SAIL_9980, SAIL_9990.
Step 4: ADP-glucose => Amylose. ADP-glucose + Amylose <=> ADP + Amylose (R02421, EC 2.4.1.21). Catalysed by starch synthase: SAIL_10000.
Step 5: Amylose <=> Starch (R02110, EC 2.4.1.18). Catalysed by 1,4-alpha-glucan branching enzyme: SAIL_9970.

[Reaction sequence 2]
Step 1: Starch => D-Glucose 1-phosphate. Starch + Orthophosphate <=> Amylose + D-Glucose 1-phosphate (R02111, EC 2.4.1.1). Catalysed by glycogen phosphorylase: SAIL_14990; 4-alpha-glucanotransferase: SAIL_15000; pullulanase: SAIL_9960.
Step 2: D-Glucose 1-phosphate <=> D-Glucose 6-phosphate (R08639, EC 5.4.2.2). Catalysed by phosphoglucomutase: SAIL_11810, SAIL_6100.

[Further reactions]
* D-Glucose => D-Glucose 6-phosphate. ATP + D-Glucose <=> ADP + D-Glucose 6-phosphate (R00299, EC 2.7.1.2). Catalysed by glucokinase: SAIL_5890.
* D-Glucose 6-phosphate <=> D-Fructose 6-phosphate (R00771, EC 5.3.1.9). Catalysed by glucose-6-phosphate isomerase: SAIL_4850.
* alpha,alpha'-Trehalose 6-phosphate => D-Glucose + D-Glucose 6-phosphate. H2O + alpha,alpha'-Trehalose 6-phosphate <=> D-Glucose + D-Glucose 6-phosphate (R00837, EC 3.2.1.93). Catalysed by trehalose-6-phosphate hydrolase: SAIL_2610.
* alpha,alpha-Trehalose => alpha,alpha'-Trehalose 6-phosphate. alpha,alpha-Trehalose + Protein N(pi)-phospho-L-histidine <=> alpha,alpha'-Trehalose 6-phosphate + Protein histidine (R02780, EC 2.7.1.201). Catalysed by trehalose PTS system EIIBC or EIIBCA component: SAIL_2600.
* Cellobiose => 6-Phospho-beta-D-glucosyl-(1,4)-D-glucose. Protein N(pi)-phospho-L-histidine + Cellobiose <=> Protein histidine + 6-Phospho-beta-D-glucosyl-(1,4)-D-glucose (R11172, EC 2.7.1.205). Catalysed by cellobiose PTS system EIIA component: SAIL_4020; cellobiose PTS system EIIB component: SAIL_4030; cellobiose PTS system EIIC component: SAIL_16150, SAIL_4040.
* 6-Phospho-beta-D-glucosyl-(1,4)-D-glucose => D-Glucose 6-phosphate + D-Glucose. 6-Phospho-beta-D-glucosyl-(1,4)-D-glucose + H2O <=> D-Glucose + D-Glucose 6-phosphate (R00839, EC 3.2.1.86). Catalysed by 6-phospho-beta-glucosidase: SAIL_12150, SAIL_9370.
* Starch <=> Dextrin + Maltose (R02112, EC 3.2.1.1). Catalysed by alpha-amylase: SAIL_8530.
* Maltose => Maltose 6'-phosphate. Protein N(pi)-phospho-L-histidine + Maltose <=> Protein histidine + Maltose 6'-phosphate (R04111, EC 2.7.1.208). Catalysed by maltose PTS system EIICB or EIICBA component: SAIL_19900.
* Maltose 6'-phosphate => Maltose. Maltose 6'-phosphate + H2O <=> Maltose + Orthophosphate (R10486, EC 3.1.3.90). Catalysed by maltose 6'-phosphate phosphatase: SAIL_19890.
* Maltose => D-Glucose + Amylose. Amylose + n D-Glucose <=> n Maltose (R05196, EC 2.4.1.25). Catalysed by 4-alpha-glucanotransferase: SAIL_15000.
* Maltodextrin => Maltose. Maltodextrin + H2O <=> Maltose (R11262, EC 3.2.1.1). Catalysed by alpha-amylase: SAIL_8530.
* Sucrose => D-Glucose + D-Fructose. Sucrose + H2O <=> D-Fructose + D-Glucose (R00801, EC 3.2.1.26). Catalysed by beta-fructofuranosidase: SAIL_17480.
* Sucrose => Sucrose 6-phosphate. Sucrose + Protein N(pi)-phospho-L-histidine <=> Sucrose 6-phosphate + Protein histidine (R00811, EC 2.7.1.211). Catalysed by sucrose PTS system EIIBCA or EIIBC component: SAIL_17470.
* Sucrose 6-phosphate => D-Fructose + D-Glucose 6-phosphate. Sucrose 6-phosphate + H2O <=> D-Fructose + D-Glucose 6-phosphate (R03921, EC 3.2.1.26). Catalysed by beta-fructofuranosidase: SAIL_17480.

The pathway described above: Starch and sucrose metabolism - Streptococcus agalactiae ILRI112
KEGG pathway sagr00500
Class: Metabolism > Carbohydrate metabolism

[Modules complete in this genome]
* Glycogen degradation, glycogen => glucose-6P (M00855)
* Glycogen biosynthesis, glucose-1P => glycogen/starch (M00854)
